S15_minglc_871_04-11-2021 (andreas-wagner-uzh/community-assembly-2022): Transport (part 3 of 3)
Organism: an organism or community that the file does not name
775 reactions.
The model file names no subsystems; reactions are grouped by the subsystem or pathway that their identifiers have in BiGG, VMH, KEGG or MetaCyc, so a group may be only a fragment of its pathway.

- H+ [periplasm] + 5dglcn [periplasm] <=> H+ [cytosol] + 5dglcn [cytosol]. ijo1366_T_ECOLI_1445_5DGLCNt2rpp, no gene assigned.
- metsox-R-L [extracellular space] <=> metsox-R-L [periplasm]. ijo1366_T_ECOLI_1952_METSOX2tex, no gene assigned.
- H2O [cytosol] + ATP [cytosol] + metsox-R-L [periplasm] => ADP [cytosol] + Phosphate [cytosol] + H+ [cytosol] + metsox-R-L [cytosol]. T_ECOLI_1589_METSOX2abcpp, no gene assigned.
- H2O [cytosol] + ATP [cytosol] + metsox-R-L [periplasm] => ADP [cytosol] + Phosphate [cytosol] + H+ [cytosol] + L-methionine-R-sulfoxide; C15998 [cytosol]. L-methionine R-oxide transport via ABC system (periplasm), no gene assigned.
- udpg [extracellular space] <=> udpg [periplasm]. ijo1366_T_ECOLI_2057_UDPGtex, no gene assigned.
- gthrd [extracellular space] <=> gthrd [periplasm]. ijo1366_T_ECOLI_1832_GTHRDtex, no gene assigned.
- H2O [cytosol] + ATP [cytosol] + gthrd [periplasm] => ADP [cytosol] + Phosphate [cytosol] + GSH [cytosol] + H+ [cytosol]. ijo1366_T_ECOLI_1571_GTHRDabcpp, no gene assigned.
- H2O [cytosol] + ATP [cytosol] + GSH [cytosol] => ADP [cytosol] + Phosphate [cytosol] + gthrd [periplasm] + H+ [cytosol]. ijo1366_T_ECOLI_1570_GTHRDabc2pp, no gene assigned.
- malttr [extracellular space] => malttr [periplasm]. ijo1366_T_ECOLI_1941_MALTTRtexi, no gene assigned.
- H2O [cytosol] + ATP [cytosol] + malttr [periplasm] => ADP [cytosol] + Phosphate [cytosol] + H+ [cytosol] + malttr [cytosol]. ijo1366_T_ECOLI_1585_MALTTRabcpp, no gene assigned.
- aacald [cytosol] => aacald [extracellular space]. T_ECOLI_282_DM_AACALD, no gene assigned.
- all-D [extracellular space] <=> all-D [periplasm]. ijo1366_T_ECOLI_1490_ALLtex, no gene assigned.
- H2O [cytosol] + ATP [cytosol] + all-D [periplasm] => ADP [cytosol] + Phosphate [cytosol] + H+ [cytosol] + all-D [cytosol]. ijo1366_T_ECOLI_1491_ALLabcpp, no gene assigned.
- galctn-L [extracellular space] <=> galctn-L [periplasm]. T_ECOLI_1783_GALCTNLtex, no gene assigned.
- H+ [periplasm] + galctn-L [periplasm] => H+ [cytosol] + galctn-L [cytosol]. T_ECOLI_1784_GALCTNLt2pp, no gene assigned.
- O-Acetyl-L-serine [cytosol] => acser [periplasm]. ijo1366_T_ECOLI_1465_ACSERtpp, no gene assigned.
- tre [extracellular space] <=> tre [periplasm]. ijo1366_T_ECOLI_2045_TREtex, no gene assigned.
- Phosphoenolpyruvate [cytosol] + tre [periplasm] => Pyruvate [cytosol] + tre6p [cytosol]. ijo1366_T_ECOLI_2003_TREptspp, no gene assigned.
- glyb [extracellular space] <=> glyb [periplasm]. ijo1366_T_ECOLI_1816_GLYBtex, no gene assigned.
- H2O [cytosol] + ATP [cytosol] + glyb [periplasm] => ADP [cytosol] + Phosphate [cytosol] + H+ [cytosol] + glyb [cytosol]. ijo1366_T_ECOLI_1568_GLYBabcpp, no gene assigned.
- H+ [periplasm] + glyb [periplasm] => H+ [cytosol] + glyb [cytosol]. ijo1366_T_ECOLI_1817_GLYBt2pp, no gene assigned.
- H2O [cytosol] + ATP [cytosol] + Cold adapted KDO(2)-lipid (A) [cytosol] => ADP [cytosol] + Phosphate [cytosol] + H+ [cytosol] + lipa_cold [periplasm]. ijo1366_ECOLI_1579_LIPACabcpp_nottransport, no gene assigned.
- lipa_cold [periplasm] => lipa_cold [extracellular space]. ECOLI_1931_CLIPAtex_nottransport, no gene assigned.
- H2O [cytosol] + ATP [cytosol] + lipa_cold [periplasm] => ADP [cytosol] + Phosphate [cytosol] + H+ [cytosol] + lipa_cold [extracellular space]. Cold lipid A transport via ABC system (periplasm to extracellular), no gene assigned.
- H+ [periplasm] + fe3hox [extracellular space] => H+ [cytosol] + fe3hox [periplasm]. ijo1366_T_ECOLI_1741_FE3HOXtonex, no gene assigned.
- H2O [cytosol] + ATP [cytosol] + fe3hox [periplasm] => ADP [cytosol] + Phosphate [cytosol] + H+ [cytosol] + fe3hox [cytosol]. ijo1366_T_ECOLI_1555_FE3HOXabcpp, no gene assigned.
- Phosphate [periplasm] + H+ [periplasm] <=> Phosphate [cytosol] + H+ [cytosol]. ijo1366_T_ECOLI_1869_PIt2rpp, no gene assigned.
- pi [extracellular space] <=> Phosphate [periplasm]. ijo1366_T_ECOLI_2006_PItex, no gene assigned.
- malthx [extracellular space] => malthx [periplasm]. ijo1366_T_ECOLI_1939_MALTHXtexi, no gene assigned.
- H2O [cytosol] + ATP [cytosol] + malthx [periplasm] => ADP [cytosol] + Phosphate [cytosol] + H+ [cytosol] + Maltohexaose [cytosol]. ijo1366_T_ECOLI_1583_MALTHXabcpp, no gene assigned.
- cytd [extracellular space] <=> cytd [periplasm]. ijo1366_T_ECOLI_1688_CYTDtex, no gene assigned.
- H+ [periplasm] + cytd [periplasm] <=> H+ [cytosol] + cytd [cytosol]. ijo1366_T_ECOLI_1690_CYTDt2rpp, no gene assigned.
- H+ [periplasm] + cytd [periplasm] => H+ [cytosol] + cytd [cytosol]. ijo1366_T_ECOLI_1689_CYTDt2pp, no gene assigned.
- anhgm [extracellular space] <=> anhgm [periplasm]. ijo1366_T_ECOLI_1495_ANHGMtex, no gene assigned.
- H+ [periplasm] + anhgm [periplasm] => H+ [cytosol] + N-Acetyl-D-glucosamine(anhydrous)N-Acetylmuramic acid [cytosol]. ijo1366_ECOLI_1496_AGMt2pp_nottransport, no gene assigned.
- tcynt [extracellular space] <=> tcynt [periplasm]. ijo1366_T_ECOLI_2037_TCYNTtex, no gene assigned.
- tsul [extracellular space] <=> tsul [periplasm]. ijo1366_T_ECOLI_2047_TSULtex, no gene assigned.
- H2O [cytosol] + ATP [cytosol] + tsul [periplasm] => ADP [cytosol] + Phosphate [cytosol] + H+ [cytosol] + tsul [cytosol]. ijo1366_T_ECOLI_1637_TSULabcpp, no gene assigned.
- glyald [extracellular space] <=> glyald [periplasm]. ijo1366_T_ECOLI_1814_GLYALDtex, no gene assigned.
- glyald [periplasm] <=> glyald [cytosol]. ijo1366_T_ECOLI_1815_GLYALDtpp, no gene assigned.
- tyr-L [extracellular space] <=> tyr-L [periplasm]. ijo1366_T_ECOLI_2052_TYRtex, no gene assigned.
- H+ [periplasm] + tyr-L [periplasm] <=> H+ [cytosol] + L-Tyrosine [cytosol]. ijo1366_T_ECOLI_1886_TYRt2rpp, no gene assigned.
- gua [extracellular space] <=> gua [periplasm]. ijo1366_T_ECOLI_1834_GUAtex, no gene assigned.
- gua [periplasm] <=> gua [cytosol]. ijo1366_T_ECOLI_1836_GUAtpp, no gene assigned.
- H+ [periplasm] + gua [periplasm] => H+ [cytosol] + gua [cytosol]. ijo1366_T_ECOLI_1835_GUAt2pp, no gene assigned.
- 2agpe120 [periplasm] => 2-Acyl-sn-glycero-3-phosphoethanolamine (n-C12:0) [cytosol]. ijo1366_T_ECOLI_1404_2AGPE120tipp, no gene assigned.
- ins [extracellular space] <=> ins [periplasm]. ijo1366_T_ECOLI_1919_INStex, no gene assigned.
- H+ [periplasm] + ins [periplasm] <=> H+ [cytosol] + ins [cytosol]. ijo1366_T_ECOLI_1847_INSt2rpp, no gene assigned.
- H+ [periplasm] + ins [periplasm] => H+ [cytosol] + ins [cytosol]. ijo1366_T_ECOLI_1846_INSt2pp, no gene assigned.
- ala-D [extracellular space] <=> ala-D [periplasm]. ijo1366_T_ECOLI_1482_DALAtex, no gene assigned.
- H+ [periplasm] + ala-D [periplasm] => H+ [cytosol] + D-Alanine [cytosol]. ijo1366_T_ECOLI_1483_DALAt2pp, no gene assigned.
- H+ [periplasm] + thym [cytosol] => H+ [cytosol] + thym [periplasm]. ijo1366_T_ECOLI_1882_THYMt3pp, no gene assigned.
- alltn [extracellular space] <=> alltn [periplasm]. ijo1366_T_ECOLI_1492_ALLTNtex, no gene assigned.
- H+ [periplasm] + alltn [periplasm] <=> H+ [cytosol] + alltn [cytosol]. ijo1366_T_ECOLI_1493_ALLTNt2rpp, no gene assigned.
- H2O [cytosol] + ATP [cytosol] + Phosphatidylglycerol (dioctadecanoyl, n-C18:0) [cytosol] => ADP [cytosol] + Phosphate [cytosol] + H+ [cytosol] + pg180 [periplasm]. ijo1366_T_ECOLI_1616_PG180abcpp, no gene assigned.
- g3pi [extracellular space] <=> g3pi [periplasm]. ijo1366_T_ECOLI_1771_G3PItex, no gene assigned.
- H2O [cytosol] + ATP [cytosol] + g3pi [periplasm] => ADP [cytosol] + Phosphate [cytosol] + H+ [cytosol] + g3pi [cytosol]. ijo1366_T_ECOLI_1562_G3PIabcpp, no gene assigned.
- thm [extracellular space] <=> thm [periplasm]. ijo1366_T_ECOLI_2038_THMtex, no gene assigned.
- H2O [cytosol] + ATP [cytosol] + thm [periplasm] => ADP [cytosol] + Phosphate [cytosol] + H+ [cytosol] + thm [cytosol]. ijo1366_T_ECOLI_1635_THMabcpp, no gene assigned.
- acnam [extracellular space] <=> acnam [periplasm]. ijo1366_T_ECOLI_1462_ACNAMtex, no gene assigned.
- H+ [periplasm] + acnam [periplasm] => H+ [cytosol] + acnam [cytosol]. ijo1366_T_ECOLI_1463_ACNAMt2pp, no gene assigned.
- nmn [extracellular space] <=> nmn [periplasm]. ijo1366_T_ECOLI_1980_NMNtex, no gene assigned.
- H2O [cytosol] + nmn [periplasm] => H+ [cytosol] + ribose-5-phosphate [cytosol] + Nicotinamide [cytosol]. ijo1366_T_ECOLI_1899_NMNt7pp, no gene assigned.
- nmn [periplasm] => Nicotinamide ribonucleotide [cytosol]. ijo1366_T_ECOLI_1981_NMNPtpp, no gene assigned.
- H2O [cytosol] + ATP [cytosol] + Phosphatidylglycerol (didodecanoyl, n-C12:0) [cytosol] => ADP [cytosol] + Phosphate [cytosol] + H+ [cytosol] + pg120 [periplasm]. ijo1366_T_ECOLI_1611_PG120abcpp, no gene assigned.
- udpglcur [extracellular space] <=> udpglcur [periplasm]. ijo1366_T_ECOLI_2059_UDPGLCURtex, no gene assigned.
- 5'-deoxyribose [cytosol] => 5'-deoxyribose [extracellular space]. T_ECOLI_270_DM_5DRIB, no gene assigned.
- xyl-D [extracellular space] <=> xyl-D [periplasm]. ijo1366_T_ECOLI_2072_XYLtex, no gene assigned.
- H2O [cytosol] + ATP [cytosol] + xyl-D [periplasm] => ADP [cytosol] + Phosphate [cytosol] + H+ [cytosol] + xyl-D [cytosol]. ijo1366_T_ECOLI_1640_XYLabcpp, no gene assigned.
- H+ [periplasm] + xyl-D [periplasm] => H+ [cytosol] + xyl-D [cytosol]. ijo1366_T_ECOLI_1894_XYLt2pp, no gene assigned.
- 2agpg120 [periplasm] => 2-Acyl-sn-glycero-3-phosphoglycerol (n-C12:0) [cytosol]. ijo1366_T_ECOLI_1411_2AGPG120tipp, no gene assigned.
- phe-L [extracellular space] <=> phe-L [periplasm]. ijo1366_T_ECOLI_2004_PHEtex, no gene assigned.
- phe-L [periplasm] + H+ [periplasm] <=> L-Phenylalanine [cytosol] + H+ [cytosol]. ijo1366_T_ECOLI_1868_PHEt2rpp, no gene assigned.
- udcpp [periplasm] => Undecaprenylphosphate [cytosol]. ijo1366_ECOLI_2055_UDCPPtppi_nottransport, no gene assigned.
- glyclt [extracellular space] <=> glyclt [periplasm]. ijo1366_T_ECOLI_1825_GLYCLTtex, no gene assigned.
- man [extracellular space] <=> man [periplasm]. ijo1366_T_ECOLI_1943_MANtex, no gene assigned.
- Phosphoenolpyruvate [cytosol] + man [periplasm] => Pyruvate [cytosol] + man6p [cytosol]. ijo1366_T_ECOLI_1944_MANptspp, no gene assigned.
- ddca [extracellular space] => ddca [periplasm]. ijo1366_T_ECOLI_1698_DDCAtexi, no gene assigned.
- ATP [cytosol] + CoA [cytosol] + H+ [periplasm] + ddca [periplasm] => PPi [cytosol] + AMP [cytosol] + H+ [cytosol] + ddcacoa [cytosol]. ijo1366_ECOLI_1530_FACOAL120t2pp_nottransport, no gene assigned.
- ade [extracellular space] <=> ade [periplasm]. ijo1366_T_ECOLI_1467_ADEtex, no gene assigned.
- H+ [periplasm] + ade [periplasm] <=> H+ [cytosol] + Adenine [cytosol]. ijo1366_T_ECOLI_1468_ADEt2rpp, no gene assigned.
- fe2 [extracellular space] <=> Fe2+ [periplasm]. ijo1366_T_ECOLI_1733_FE2tex, no gene assigned.
- H2O [cytosol] + ATP [cytosol] + Fe2+ [periplasm] => ADP [cytosol] + Phosphate [cytosol] + Fe2+ [cytosol] + H+ [cytosol]. ijo1366_T_ECOLI_1551_FE2abcpp, no gene assigned.
- Fe2+ [cytosol] + H+ [periplasm] => Fe2+ [periplasm] + H+ [cytosol]. ijo1366_T_ECOLI_1732_FE2t3pp, no gene assigned.
- Fe2+ [periplasm] + H+ [periplasm] => Fe2+ [cytosol] + H+ [cytosol]. ijo1366_T_ECOLI_1735_FE2t2pp, no gene assigned.
- Fe2+ [periplasm] => Fe2+ [cytosol]. ijo1366_T_ECOLI_1734_FE2tpp, no gene assigned.
- gsn [extracellular space] <=> gsn [periplasm]. ijo1366_T_ECOLI_1829_GSNtex, no gene assigned.
- H+ [periplasm] + gsn [periplasm] => H+ [cytosol] + gsn [cytosol]. ijo1366_T_ECOLI_1830_GSNt2pp, no gene assigned.
- xan [extracellular space] <=> xan [periplasm]. ijo1366_T_ECOLI_2068_XANtex, no gene assigned.
- H+ [periplasm] + xan [periplasm] => H+ [cytosol] + xan [cytosol]. ijo1366_T_ECOLI_1892_XANt2pp, no gene assigned.
- xan [periplasm] <=> xan [cytosol]. ijo1366_T_ECOLI_2069_XANtpp, no gene assigned.
- uacgam [extracellular space] <=> uacgam [periplasm]. ijo1366_T_ECOLI_2054_UACGAMtex, no gene assigned.
- dgmp [extracellular space] <=> dGMP [periplasm]. ijo1366_T_ECOLI_1699_DGMPtex, no gene assigned.
- g1p [extracellular space] <=> g1p [periplasm]. ijo1366_T_ECOLI_1767_G1Ptex, no gene assigned.
- H2O [cytosol] + ATP [cytosol] + Phosphatidylglycerophosphate (dioctadecanoyl, n-C18:0) [cytosol] => ADP [cytosol] + Phosphate [cytosol] + H+ [cytosol] + pgp180 [periplasm]. ijo1366_T_ECOLI_1623_PGP180abcpp, no gene assigned.
- but [extracellular space] <=> but [periplasm]. ijo1366_T_ECOLI_1643_BUTtex, no gene assigned.
- H+ [periplasm] + but [periplasm] <=> H+ [cytosol] + but [cytosol]. ijo1366_T_ECOLI_1644_BUTt2rpp, no gene assigned.
- H2O [cytosol] + ATP [cytosol] + 1,2-dihexadecanoyl-sn-glycerol 3-phosphate [cytosol] => ADP [cytosol] + Phosphate [cytosol] + H+ [cytosol] + pa160 [periplasm]. ijo1366_T_ECOLI_1600_PA160abcpp, no gene assigned.
- man6p [extracellular space] <=> man6p [periplasm]. ijo1366_T_ECOLI_1945_MAN6Ptex, no gene assigned.
- 2 Phosphate [cytosol] + man6p [periplasm] => 2 Phosphate [periplasm] + man6p [cytosol]. ijo1366_T_ECOLI_1946_MAN6Pt6_2pp, no gene assigned.
- pro-L [extracellular space] <=> pro-L [periplasm]. ijo1366_T_ECOLI_2013_PROtex, no gene assigned.
- H2O [cytosol] + ATP [cytosol] + pro-L [periplasm] => ADP [cytosol] + Phosphate [cytosol] + H+ [cytosol] + L-Proline [cytosol]. ijo1366_T_ECOLI_1627_PROabcpp, no gene assigned.
- ppa [extracellular space] <=> ppa [periplasm]. ijo1366_T_ECOLI_2008_PPAtex, no gene assigned.
- taur [extracellular space] <=> taur [periplasm]. ijo1366_T_ECOLI_2036_TAURtex, no gene assigned.
- H2O [cytosol] + ATP [cytosol] + taur [periplasm] => ADP [cytosol] + Phosphate [cytosol] + H+ [cytosol] + taur [cytosol]. ijo1366_T_ECOLI_1634_TAURabcpp, no gene assigned.
- leu-L [extracellular space] <=> leu-L [periplasm]. ijo1366_T_ECOLI_1930_LEUtex, no gene assigned.
- H2O [cytosol] + ATP [cytosol] + leu-L [periplasm] => ADP [cytosol] + Phosphate [cytosol] + H+ [cytosol] + L-Leucine [cytosol]. ijo1366_T_ECOLI_1578_LEUabcpp, no gene assigned.
- H+ [periplasm] + leu-L [periplasm] <=> H+ [cytosol] + L-Leucine [cytosol]. ijo1366_T_ECOLI_1854_LEUt2rpp, no gene assigned.
- no [extracellular space] <=> no [periplasm]. ijo1366_T_ECOLI_1982_NOtex, no gene assigned.
- no [periplasm] <=> no [cytosol]. ijo1366_T_ECOLI_1983_NOtpp, no gene assigned.
- 2agpe180 [periplasm] => 2-Acyl-sn-glycero-3-phosphoethanolamine (n-C18:0) [cytosol]. ijo1366_T_ECOLI_1409_2AGPE180tipp, no gene assigned.
- H+ [periplasm] + cpgn [extracellular space] => H+ [cytosol] + cpgn [periplasm]. ijo1366_T_ECOLI_1669_CPGNtonex, no gene assigned.
- H2O [cytosol] + ATP [cytosol] + cpgn [periplasm] => ADP [cytosol] + Phosphate [cytosol] + H+ [cytosol] + cpgn [cytosol]. ijo1366_T_ECOLI_1541_CPGNabcpp, no gene assigned.
- dtmp [extracellular space] <=> dtmp [periplasm]. ijo1366_T_ECOLI_1715_DTMPtex, no gene assigned.
- enlipa [periplasm] => enlipa [extracellular space]. ECOLI_1720_ENLIPAtex_nottransport, no gene assigned.
- ala-L [extracellular space] <=> L-Alanine [periplasm]. ijo1366_T_ECOLI_1484_ALAtex, no gene assigned.
- L-Alanine [periplasm] + H+ [periplasm] => L-Alanine [cytosol] + H+ [cytosol]. ijo1366_T_ECOLI_1486_ALAt2pp, no gene assigned.
- H2O [cytosol] + ATP [cytosol] + L-Alanine [periplasm] => ADP [cytosol] + Phosphate [cytosol] + L-Alanine [cytosol] + H+ [cytosol]. ijo1366_T_ECOLI_1485_ALAabcpp, no gene assigned.
- mn2 [extracellular space] <=> mn2 [periplasm]. ijo1366_T_ECOLI_1958_MNtex, no gene assigned.
- mn2 [periplasm] => Manganese [cytosol]. ijo1366_T_ECOLI_1959_MN2tpp, no gene assigned.
- Manganese [cytosol] + H+ [periplasm] => mn2 [periplasm] + H+ [cytosol]. ijo1366_T_ECOLI_1861_MN2t3pp, no gene assigned.
- mn2 [periplasm] + H+ [periplasm] => Manganese [cytosol] + H+ [cytosol]. ijo1366_T_ECOLI_1862_MNt2pp, no gene assigned.
- H+ [periplasm] + feoxam [extracellular space] => H+ [cytosol] + feoxam [periplasm]. ijo1366_T_ECOLI_1748_FEOXAMtonex, no gene assigned.
- H2O [cytosol] + ATP [cytosol] + feoxam [periplasm] => ADP [cytosol] + Phosphate [cytosol] + H+ [cytosol] + Generic ferrioxamine-Fe-III [cytosol]. ijo1366_T_ECOLI_1558_FEOXAMabcpp, no gene assigned.
- glu-L [extracellular space] <=> glu-L [periplasm]. ijo1366_T_ECOLI_1808_GLUtex, no gene assigned.
- H2O [cytosol] + ATP [cytosol] + glu-L [periplasm] => ADP [cytosol] + Phosphate [cytosol] + L-Glutamate [cytosol] + H+ [cytosol]. ijo1366_T_ECOLI_1567_GLUabcpp, no gene assigned.
- 2agpe161 [periplasm] => 2-Acyl-sn-glycero-3-phosphoethanolamine (n-C16:1) [cytosol]. ijo1366_T_ECOLI_1408_2AGPE161tipp, no gene assigned.
- H+ [periplasm] + K+ [cytosol] => H+ [cytosol] + k [periplasm]. ijo1366_T_ECOLI_1848_Kt3pp, no gene assigned.
- H2O [cytosol] + ATP [cytosol] + Phosphatidylglycerol (dihexadecanoyl, n-C16:0) [cytosol] => ADP [cytosol] + Phosphate [cytosol] + H+ [cytosol] + pg160 [periplasm]. ijo1366_T_ECOLI_1614_PG160abcpp, no gene assigned.
- pacald [extracellular space] <=> pacald [periplasm]. ijo1366_T_ECOLI_1999_PACALDtex, no gene assigned.
- H+ [periplasm] + pacald [periplasm] <=> H+ [cytosol] + pacald [cytosol]. ijo1366_T_ECOLI_1867_PACALDt2rpp, no gene assigned.
- akg [extracellular space] <=> akg [periplasm]. ijo1366_T_ECOLI_1478_AKGtex, no gene assigned.
- akg [periplasm] + H+ [periplasm] <=> 2-Oxoglutarate [cytosol] + H+ [cytosol]. ijo1366_T_ECOLI_1479_AKGt2rpp, no gene assigned.
- H2O [cytosol] + ATP [cytosol] + Phosphatidylethanolamine (ditetradecanoyl, n-C14:0) [cytosol] => ADP [cytosol] + Phosphate [cytosol] + H+ [cytosol] + pe140 [periplasm]. ijo1366_T_ECOLI_1605_PE140abcpp, no gene assigned.
- ac [extracellular space] <=> ac [periplasm]. ijo1366_T_ECOLI_1446_ACtex, no gene assigned.
- rmn [extracellular space] <=> rmn [periplasm]. ijo1366_T_ECOLI_2021_RMNtex, no gene assigned.
- H+ [periplasm] + rmn [periplasm] => H+ [cytosol] + rmn [cytosol]. ijo1366_T_ECOLI_1875_RMNtpp, no gene assigned.
- fe3 [extracellular space] <=> fe3 [periplasm]. ijo1366_T_ECOLI_1736_FE3tex, no gene assigned.
- H2O [cytosol] + ATP [cytosol] + fe3 [periplasm] => ADP [cytosol] + Phosphate [cytosol] + H+ [cytosol] + fe3 [cytosol]. ijo1366_T_ECOLI_1552_FE3abcpp, no gene assigned.
- alaala [extracellular space] <=> alaala [periplasm]. ijo1366_T_ECOLI_1488_ALAALAtex, no gene assigned.
- H2O [cytosol] + ATP [cytosol] + alaala [periplasm] => ADP [cytosol] + Phosphate [cytosol] + H+ [cytosol] + alaala [cytosol]. ijo1366_T_ECOLI_1489_ALAALAabcpp, no gene assigned.
- mnl [extracellular space] <=> mnl [periplasm]. ijo1366_T_ECOLI_1960_MNLtex, no gene assigned.
- Phosphoenolpyruvate [cytosol] + mnl [periplasm] => Pyruvate [cytosol] + mnl1p [cytosol]. ijo1366_T_ECOLI_1961_MNLptspp, no gene assigned.
- co2 [extracellular space] <=> co2 [periplasm]. ijo1366_T_ECOLI_1661_CO2tex, no gene assigned.
- 23cump [extracellular space] <=> 23cump [periplasm]. ijo1366_T_ECOLI_1399_23CUMPtex, no gene assigned.
- H+ [periplasm] + anhgm4p [periplasm] => H+ [cytosol] + N-Acetyl-D-glucosamine(anhydrous)N-Acetylmuramyl-tetrapeptide [cytosol]. ijo1366_ECOLI_1498_AGM4Pt2pp_nottransport, no gene assigned.
- dca [extracellular space] <=> dca [periplasm]. ijo1366_T_ECOLI_1694_DCAtex, no gene assigned.
- ATP [cytosol] + CoA [cytosol] + H+ [periplasm] + dca [periplasm] => PPi [cytosol] + AMP [cytosol] + H+ [cytosol] + Decanoyl-CoA [cytosol]. ijo1366_ECOLI_1529_FACOAL100t2pp_nottransport, no gene assigned.
- acgal1p [extracellular space] <=> acgal1p [periplasm]. ijo1366_T_ECOLI_1454_ACGAL1Ptex, no gene assigned.
- g3pc [extracellular space] <=> g3pc [periplasm]. ijo1366_T_ECOLI_1768_G3PCtex, no gene assigned.
- H2O [cytosol] + ATP [cytosol] + g3pc [periplasm] => ADP [cytosol] + Phosphate [cytosol] + H+ [cytosol] + g3pc [cytosol]. ijo1366_T_ECOLI_1559_G3PCabcpp, no gene assigned.
- arab-L [extracellular space] <=> arab-L [periplasm]. ijo1366_T_ECOLI_1500_ARBtex, no gene assigned.
- H+ [periplasm] + arab-L [periplasm] <=> H+ [cytosol] + arab-L [cytosol]. ijo1366_T_ECOLI_1502_ARBt2rpp, no gene assigned.
- H+ [periplasm] + arab-L [cytosol] => H+ [cytosol] + arab-L [periplasm]. ijo1366_T_ECOLI_1499_ARBt3ipp, no gene assigned.
- H2O [cytosol] + ATP [cytosol] + arab-L [periplasm] => ADP [cytosol] + Phosphate [cytosol] + H+ [cytosol] + arab-L [cytosol]. ijo1366_T_ECOLI_1501_ARBabcpp, no gene assigned.
- H+ [periplasm] + arbtn [extracellular space] => H+ [cytosol] + arbtn [periplasm]. T_ECOLI_1503_ARBTNtonex, no gene assigned.
- H2O [cytosol] + ATP [cytosol] + arbtn [periplasm] => ADP [cytosol] + Phosphate [cytosol] + H+ [cytosol] + arbtn [cytosol]. T_ECOLI_1504_ARBTNabcpp, no gene assigned.
- acac [extracellular space] <=> acac [periplasm]. ijo1366_T_ECOLI_1449_ACACtex, no gene assigned.
- H+ [periplasm] + acac [periplasm] <=> H+ [cytosol] + acac [cytosol]. ijo1366_T_ECOLI_1450_ACACt2pp, no gene assigned.
- H2O [cytosol] + ATP [cytosol] + 1,2-dihexadec-9-enoyl-sn-glycerol 3-phosphate [cytosol] => ADP [cytosol] + Phosphate [cytosol] + H+ [cytosol] + pa161 [periplasm]. ijo1366_T_ECOLI_1601_PA161abcpp, no gene assigned.
- asp-L [extracellular space] <=> asp-L [periplasm]. ijo1366_T_ECOLI_1518_ASPtex, no gene assigned.
- asp-L [periplasm] + 3 H+ [periplasm] => L-Aspartate [cytosol] + 3 H+ [cytosol]. ijo1366_T_ECOLI_1520_ASPt2_3pp, no gene assigned.
- asp-L [periplasm] + H+ [periplasm] <=> L-Aspartate [cytosol] + H+ [cytosol]. ijo1366_ASPt2pp_copy2, no gene assigned.
- asp-L [periplasm] + H+ [periplasm] => L-Aspartate [cytosol] + H+ [cytosol]. ijo1366_T_ECOLI_1522_ASPt2pp, no gene assigned.
- asp-L [periplasm] + 2 H+ [periplasm] => L-Aspartate [cytosol] + 2 H+ [cytosol]. ijo1366_T_ECOLI_1519_ASPt2_2pp, no gene assigned.
- H2O [cytosol] + ATP [cytosol] + asp-L [periplasm] => ADP [cytosol] + Phosphate [cytosol] + L-Aspartate [cytosol] + H+ [cytosol]. ijo1366_T_ECOLI_1521_ASPabcpp, no gene assigned.
- metsox-S-L [extracellular space] <=> metsox-S-L [periplasm]. T_ECOLI_1953_METSOX1tex, no gene assigned.
- H2O [cytosol] + ATP [cytosol] + metsox-S-L [periplasm] => ADP [cytosol] + Phosphate [cytosol] + H+ [cytosol] + metsox-S-L [cytosol]. T_ECOLI_1590_METSOX1abcpp, no gene assigned.
- H2O [cytosol] + ATP [cytosol] + Phosphatidylglycerophosphate (ditetradec-7-enoyl, n-C14:1) [cytosol] => ADP [cytosol] + Phosphate [cytosol] + H+ [cytosol] + pgp141 [periplasm]. ijo1366_T_ECOLI_1620_PGP141abcpp, no gene assigned.
- D-Lactate [extracellular space] <=> lac-D [periplasm]. ijo1366_T_ECOLI_1923_D_LACtex, no gene assigned.
- H+ [periplasm] + lac-D [periplasm] <=> H+ [cytosol] + lac-D [cytosol]. ijo1366_T_ECOLI_1850_D_LACt2pp, no gene assigned.
- 34dhpac [extracellular space] <=> 34dhpac [periplasm]. ijo1366_T_ECOLI_1431_34dhpactex, no gene assigned.
- cu [extracellular space] <=> cu [periplasm]. ijo1366_T_ECOLI_1679_CUtex, no gene assigned.
- 12dgr180 [periplasm] => 1,2-Diacyl-sn-glycerol (dioctadecanoyl, n-C18:0) [cytosol]. ijo1366_T_ECOLI_1386_12DGR180tipp, no gene assigned.
- 2agpe140 [periplasm] => 2-Acyl-sn-glycero-3-phosphoethanolamine (n-C14:0) [cytosol]. ijo1366_T_ECOLI_1405_2AGPE140tipp, no gene assigned.
- butso3 [extracellular space] <=> butso3 [periplasm]. ijo1366_T_ECOLI_1645_BUTSO3tex, no gene assigned.
- H2O [cytosol] + ATP [cytosol] + butso3 [periplasm] => ADP [cytosol] + Phosphate [cytosol] + H+ [cytosol] + Butanesulfonate [cytosol]. ijo1366_T_ECOLI_1523_BUTSO3abcpp, no gene assigned.
- dump [extracellular space] <=> dump [periplasm]. ijo1366_T_ECOLI_1716_DUMPtex, no gene assigned.
- ocdca [extracellular space] => ocdca [periplasm]. ijo1366_T_ECOLI_1993_OCDCAtexi, no gene assigned.
- ATP [cytosol] + CoA [cytosol] + H+ [periplasm] + ocdca [periplasm] => PPi [cytosol] + AMP [cytosol] + H+ [cytosol] + stcoa [cytosol]. ijo1366_ECOLI_1534_FACOAL180t2pp_nottransport, no gene assigned.
- thymd [extracellular space] <=> thymd [periplasm]. ijo1366_T_ECOLI_2042_THMDtex, no gene assigned.
- H+ [periplasm] + thymd [periplasm] => H+ [cytosol] + thymd [cytosol]. ijo1366_T_ECOLI_1883_THMDt2pp, no gene assigned.
- H+ [periplasm] + thymd [periplasm] <=> H+ [cytosol] + thymd [cytosol]. ijo1366_T_ECOLI_1884_THMDt2rpp, no gene assigned.
- 3-Hydroxypropanoate; C01013 [extracellular space] <=> 3-Hydroxypropanoate; C01013 [periplasm]. 3-hydroxypropionate transport via diffusion (extracellular to periplasm), no gene assigned.
- H+ [cytosol] + 3hpp [cytosol] => 3-Hydroxypropanoate; C01013 [periplasm] + H+ [periplasm]. 3-hydroxypropionate transport via proton symport (periplasm), no gene assigned.
- 5-Methylthio-D-ribose; C03089 [extracellular space] <=> 5-Methylthio-D-ribose; C03089 [periplasm]. 5-Methylthio-D-ribose transport via proton diffusion (extracellular to periplasm), no gene assigned.
- H+ [cytosol] + 5mtr [cytosol] => 5-Methylthio-D-ribose; C03089 [periplasm] + H+ [periplasm]. 5-Methylthio-D-ribose transport via proton symport (periplasm), no gene assigned.
- H2O [cytosol] + ATP [cytosol] + acolipa [periplasm] => ADP [cytosol] + Phosphate [cytosol] + H+ [cytosol] + acolipa [extracellular space]. Arabinose modified core oligosaccharide lipid A transport via ABC system (periplasm to extracellular), no gene assigned.
- H+ [periplasm] + Aerobactin [extracellular space] => H+ [cytosol] + Aerobactin [periplasm]. Aerobactin transport via ton system (extracellular), no gene assigned.
- H2O [cytosol] + ATP [cytosol] + Aerobactin [periplasm] => ADP [cytosol] + Phosphate [cytosol] + H+ [cytosol] + Aerobactin [cytosol]. Aerobactin transport via ABC system (periplasm), no gene assigned.
- Arbutin; C06186 [extracellular space] => Arbutin; C06186 [periplasm]. Arbutin transport via diffusion (extracellular to periplasm), no gene assigned.
- Phosphoenolpyruvate [cytosol] + Arbutin; C06186 [periplasm] => Pyruvate [cytosol] + arbt6p [cytosol]. Arbutin transport via PEP:Pyr PTS (periplasm), no gene assigned.
- Biotin; C00120 [extracellular space] <=> Biotin; C00120 [periplasm]. Biotin transport via diffusion (extracellular to periplasm), no gene assigned.
- H+ [periplasm] + Biotin; C00120 [periplasm] => H+ [cytosol] + btn [cytosol]. Biotin transport via proton symport (periplasm), no gene assigned.
- N,N'-diacetylchitobiose; C01674 [extracellular space] <=> N,N'-diacetylchitobiose; C01674 [periplasm]. Chitobiose transport via diffusion (extracellular to periplasm), no gene assigned.
- Phosphoenolpyruvate [cytosol] + N,N'-diacetylchitobiose; C01674 [periplasm] => Pyruvate [cytosol] + Diacetylchitobiose-6-phosphate [cytosol]. Chitobiose transport via PEP:Pyr PTS (periplasm), no gene assigned.
- Chloride; C00698 [extracellular space] <=> Chloride; C00698 [periplasm]. Chloride (Cl-1) transport via diffusion (extracellular to periplasm), no gene assigned.
- H+ [cytosol] + 2 Chloride; C00698 [periplasm] => H+ [periplasm] + 2 cl [cytosol]. Chloride transport out via proton antiport (2:1) (periplasm), no gene assigned.
- H2O [cytosol] + ATP [cytosol] + Core oligosaccharide lipid A diphosphate [periplasm] => ADP [cytosol] + Phosphate [cytosol] + H+ [cytosol] + Core oligosaccharide lipid A diphosphate [extracellular space]. Core oligosaccharide lipid A diphosphate transport via ABC system (periplasm to extracellular), no gene assigned.
- H2O [cytosol] + ATP [cytosol] + eca4colipa [periplasm] => ADP [cytosol] + Phosphate [cytosol] + H+ [cytosol] + eca4colipa [extracellular space]. Enterobacterial common antigen (x4) core oligosaccharide lipid A transport via ABC system (periplasm to extracellular), no gene assigned.
- H2O [cytosol] + ATP [cytosol] + enlipa [periplasm] => ADP [cytosol] + Phosphate [cytosol] + H+ [cytosol] + enlipa [extracellular space]. Phosphoethanolamine lipid A transport via ABC system (periplasm to extracellular), no gene assigned.
- H+ [periplasm] + fe3hox-un [cytosol] => H+ [cytosol] + fe3hox-un [periplasm]. Fe(III)hydroxamate unloaded secretion, no gene assigned.
- H+ [periplasm] + fecrm-un [cytosol] => H+ [cytosol] + fecrm-un [periplasm]. Ferrichrome (minus Fe) secretion (to periplasm), no gene assigned.
- H+ [periplasm] + feoxam-un [cytosol] => H+ [cytosol] + feoxam-un [periplasm]. Ferroxamine (minus Fe3) secretion (to periplasm), no gene assigned.
- L-Galactonate; C15930 [extracellular space] <=> L-Galactonate; C15930 [periplasm]. L-galactonate transport via diffusion (extracellular to periplasm), no gene assigned.
- H+ [periplasm] + L-Galactonate; C15930 [periplasm] => H+ [cytosol] + galctn-L [cytosol]. L-galactonate transport via proton symport (periplasm), no gene assigned.
- L-alanine-D-glutamate [extracellular space] <=> L-alanine-D-glutamate [periplasm]. L-alanyl-D-glutamate transport via diffusion (extracellular to periplasm), no gene assigned.
- H+ [periplasm] + L-alanine-D-glutamate [periplasm] => H+ [cytosol] + L-alanine-D-glutamate [cytosol]. L-alanyl-D-glutamate transport in via proton symport (periplasm), no gene assigned.
- L-alanine-L-glutamate [extracellular space] <=> L-alanine-L-glutamate [periplasm]. L-alanyl-L-glutamate transport via diffusion (extracellular to periplasm), no gene assigned.
- H+ [periplasm] + L-alanine-L-glutamate [periplasm] => H+ [cytosol] + L-alanine-L-glutamate [cytosol]. L-alanyl-L-glutamate transport in via proton symport (periplasm), no gene assigned.
- Lipoate; C00725 [extracellular space] <=> Lipoate; C00725 [periplasm]. Lipoate transport via diffusion (extracellular to periplasm), no gene assigned.
- H+ [periplasm] + Lipoate; C00725 [periplasm] => H+ [cytosol] + lipoate [cytosol]. Lipoate transport via proton symport (periplasm), no gene assigned.
- Methanol; C00132 [extracellular space] <=> Methanol; C00132 [periplasm]. Methanol transport via diffusion (extracellular to periplasm), no gene assigned.
- Methanol; C00132 [periplasm] <=> meoh [cytosol]. Methanol reversible transport via diffusion (periplasm), no gene assigned.
- metsox_S__L_e; L-Methionine Sulfoxide [extracellular space] <=> metsox_S__L_p; L-Methionine Sulfoxide [periplasm]. L-methionine S-oxide diffusion (extracellular), no gene assigned.
- H2O [cytosol] + ATP [cytosol] + metsox_S__L_p; L-Methionine Sulfoxide [periplasm] => ADP [cytosol] + Phosphate [cytosol] + H+ [cytosol] + metsox-S-L [cytosol]. L-methionine S-oxide transport via ABC system (periplasm), no gene assigned.
- 2 uaagmda [cytosol] => 2 H+ [cytosol] + 2 udcpdp [cytosol] + murein5p5p [periplasm]. Murein polymerizing transglycosylase, no gene assigned.
- Pyridoxamine; C00534 [extracellular space] <=> Pyridoxamine; C00534 [periplasm]. Pyridoxamine transport via diffusion (extracellular), no gene assigned.
- Pyridoxamine; C00534 [periplasm] => pydam [cytosol]. Pyridoxamine import, no gene assigned.
- Pyridoxine; C00314 [extracellular space] <=> Pyridoxine; C00314 [periplasm]. Pyridoxine transport via diffusion (extracellular), no gene assigned.
- Pyridoxine; C00314 [periplasm] => pydxn [cytosol]. Pyridoxine import, no gene assigned.
- Pyridoxal; C00250 [extracellular space] <=> Pyridoxal; C00250 [periplasm]. Pyridoxal transport via diffusion (extracellular), no gene assigned.
- Pyridoxal; C00250 [periplasm] => pydx [cytosol]. Pyridoxal import, no gene assigned.
- Quinate; C00296 [extracellular space] <=> Quinate; C00296 [periplasm]. Quinate transport via diffusion (extracellular to periplasm), no gene assigned.
- Quinate; C00296 [periplasm] <=> quin [cytosol]. Quinate transport (periplasm), no gene assigned.
- D-tartrate; C02107 [extracellular space] <=> D-tartrate; C02107 [periplasm]. D-tartrate transport via diffusion (extracellular to periplasm), no gene assigned.
- 3 H+ [periplasm] + D-tartrate; C02107 [periplasm] => 3 H+ [cytosol] + tartr-D [cytosol]. D-tartrate transport via proton symport (3 H) (periplasm), no gene assigned.
- H2O [cytosol] + ATP [cytosol] + cd2 [cytosol] => ADP [cytosol] + Phosphate [cytosol] + H+ [cytosol] + cd2 [periplasm]. ijo1366_T_ECOLI_1526_CD2abcpp, no gene assigned.
- cd2 [periplasm] => cd2 [cytosol]. ijo1366_T_ECOLI_1653_CD2tpp, no gene assigned.
- H+ [periplasm] + cd2 [cytosol] => H+ [cytosol] + cd2 [periplasm]. ijo1366_T_ECOLI_1651_CD2t3pp, no gene assigned.
- crn [periplasm] + crn-D [cytosol] => crn [cytosol] + crn-D [periplasm]. ijo1366_T_ECOLI_1672_CRNt8pp, no gene assigned.
- H2O [cytosol] + ATP [cytosol] + crn-D [periplasm] => ADP [cytosol] + Phosphate [cytosol] + H+ [cytosol] + crn-D [cytosol]. ijo1366_T_ECOLI_1542_CRNDabcpp, no gene assigned.
- H+ [periplasm] + crn-D [periplasm] <=> H+ [cytosol] + crn-D [cytosol]. ijo1366_T_ECOLI_1670_CRNDt2rpp, no gene assigned.
- Chloramphenicol; C00918 [extracellular space] <=> Chloramphenicol; C00918 [periplasm]. Chloramphenicol transport via diffusion (extracellular to periplasm), no gene assigned.
- H+ [periplasm] + Chloramphenicol; C00918 [periplasm] => H+ [cytosol] + Chloramphenicol; C00918 [extracellular space]. Chloramphenicol transport via TolC system, no gene assigned.
- Doxorubicin; C01661 [extracellular space] <=> Doxorubicin; C01661 [periplasm]. Doxorubicin transport via diffusion (extracellular to periplasm), no gene assigned.
- H+ [periplasm] + Doxorubicin; C01661 [periplasm] => H+ [cytosol] + Doxorubicin; C01661 [extracellular space]. Doxorubicin transport via TolC system, no gene assigned.
- Fusidic acid; C06694 [extracellular space] <=> Fusidic acid; C06694 [periplasm]. Fusidic acid transport via diffusion (extracellular to periplasm), no gene assigned.
- H+ [periplasm] + Fusidic acid; C06694 [periplasm] => H+ [cytosol] + Fusidic acid; C06694 [extracellular space]. Fusidic acid transport via TolC system, no gene assigned.
- Minocycline; C07225 [extracellular space] <=> Minocycline; C07225 [periplasm]. Minocycline transport via diffusion (extracellular to periplasm), no gene assigned.
- H+ [periplasm] + Minocycline; C07225 [periplasm] => H+ [cytosol] + Minocycline; C07225 [extracellular space]. Minocycline transport via TolC system, no gene assigned.
- Novobiocin; C05080 [extracellular space] <=> Novobiocin; C05080 [periplasm]. Novobiocin transport via diffusion (extracellular to periplasm), no gene assigned.
- H+ [periplasm] + Novobiocin; C05080 [periplasm] => H+ [cytosol] + Novobiocin; C05080 [extracellular space]. Novobiocin transport via TolC system, no gene assigned.
- Rifampin; C06688 [extracellular space] <=> Rifampin; C06688 [periplasm]. Rifampin transport via diffusion (extracellular to periplasm), no gene assigned.
- H+ [periplasm] + Rifampin; C06688 [periplasm] => H+ [cytosol] + Rifampin; C06688 [extracellular space]. Rifampin transport via TolC system, no gene assigned.
- Tetracycline; C06570 [extracellular space] <=> Tetracycline; C06570 [periplasm]. Tetracycline transport via diffusion (extracellular to periplasm), no gene assigned.
- H+ [periplasm] + Tetracycline; C06570 [periplasm] => H+ [cytosol] + Tetracycline; C06570 [extracellular space]. Tetracycline transport via TolC system, no gene assigned.